One subsystem of Gut microbiome atlas model msp_0280, a genome-scale metabolic model of Sutterella wadsworthensis 2 (metagenomic species pangenome msp_0280): 7 reactions.
The model file names no subsystems; reactions are grouped by the subsystem or pathway that their identifiers have in BiGG, VMH, KEGG or MetaCyc, so a group may be only a fragment of its pathway.

- 4-Carboxy-4-hydroxy-2-oxoadipate -> Pyruvate + Oxaloacetate in the cytosol. 4-Hydroxy-4-carboxymethyl-2-oxoglutarate pyruvate-lyase (EC 4.1.3.17), no gene assigned.
- 2 Pyruvate -> Parapyruvate in the cytosol. 4-Hydroxy-4-methyl-2-oxoglutarate pyruvate-lyase (EC 4.1.3.17), no gene assigned.
- H+ + Glutaconyl-1-CoA -> CO2 + Crotonyl-CoA in the cytosol. Glutaconyl-1-CoA carboxy-lyase (EC 4.1.1.70), no gene assigned.
- H+ + 4-Carboxymuconolactone <-> CO2 + 3-oxoadipate-enol-lactone in the cytosol. 4-Carboxymuconolactone carboxy-lyase (EC 4.1.1.44), no gene assigned.
- H2O + 3-oxoadipate-enol-lactone -> H+ + 3-Oxoadipate in the cytosol. 4-Carboxymethylbut-3-en-4-olide enol-lactonohydrolase (EC 3.1.1.24), no gene assigned.
- NADH + O2 + H+ + Benzoate -> NAD + cis-1,2-dihydroxybenzoate in the cytosol. benzoate 1,2-dioxygenase (EC 1.14.12.10), no gene assigned.
- NADPH + O2 + H+ + Benzoate -> NADP + cis-1,2-dihydroxybenzoate in the cytosol. rxn03898 (EC 1.14.12.10), no gene assigned.

Subsystem: Benzoate degradation